Cardiolipin Biosynthesis CL(13:0/18:2(9Z,11Z)/19:0/a-21:0) (SMP0195617)

Organism: Homo sapiens
Category: Metabolite Pathway / Metabolic

Summary:
Cardiolipin (CL) is an important component of the inner mitochondrial membrane where it constitutes about 20% of the total lipid composition. It is essential for the optimal function of numerous enzymes that are involved in mitochondrial energy metabolism (Wikipedia). Cardiolipin biosynthesis occurs mainly in the mitochondria, but there also exists an alternative synthesis route for CDP-diacylglycerol that takes place in the endoplasmic reticulum. This second route may supplement this pathway. All membrane-localized enzymes are coloured dark green in the image. First, dihydroxyacetone phosphate (or glycerone phosphate) from glycolysis is used by the cytosolic enzyme glycerol-3-phosphate dehydrogenase [NAD(+)] to synthesize sn-glycerol 3-phosphate. Second, the mitochondrial outer membrane enzyme glycerol-3-phosphate acyltransferase esterifies an acyl-group to the sn-1 position of sn-glycerol 3-phosphate to form 1-acyl-sn-glycerol 3-phosphate (lysophosphatidic acid or LPA). Third, the enzyme 1-acyl-sn-glycerol-3-phosphate acyltransferase converts LPA into phosphatidic acid (PA or 1,2-diacyl-sn-glycerol 3-phosphate) by esterifying an acyl-group to the sn-2 position of the glycerol backbone. PA is then transferred to the inner mitochondrial membrane to continue cardiolipin synthesis. Fourth, magnesium-dependent phosphatidate cytidylyltransferase catalyzes the conversion of PA into CDP-diacylglycerol. Fifth, CDP-diacylglycerol--glycerol-3-phosphate 3-phosphatidyltransferase synthesizes phosphatidylglycerophosphate (PGP). Sixth, phosphatidylglycerophosphatase and protein-tyrosine phosphatase dephosphorylates PGP to form phosphatidylglycerol (PG). Last, cardiolipin synthase catalyzes the synthesis of cardiolipin by transferring a phosphatidyl group from a second CDP-diacylglycerol to PG. It requires a divalent metal cation cofactor.

References:
PMID 16678169, PMID 21173190, PMID 22409430, PMID 18238778, PMID 16460752, PMID 24549054, PMID 7772607, PMID 14702039, PMID 17974005